One subsystem of Path2Models BMID000000140849, a genome-scale metabolic model of Alicyclobacillus acidocaldarius (strain Tc-4-1): 37 reactions and 28 genes.
The model assigns no subsystems; reactions are grouped by the KEGG pathway of their KEGG reaction, so a group may be only a fragment of its pathway. Arrows are two-way because the pipeline did not curate directions.

1. ATP:L-aspartate 4-phosphotransferase, EC 2.7.2.4
   ATP + L-aspartate(1-) ⇌ 4-phosphonato-L-aspartic acid(2-) + ADP  (intracellular)
   Genes: TC41_1143 or TC41_1387

2. L-Aspartate-4-semialdehyde:NADP+ oxidoreductase (phosphorylating), EC 1.2.1.11
   H(+) + 4-phosphonato-L-aspartic acid(2-) + NADPH ⇌ L-aspartate 4-semialdehyde + NADP(+) + phosphate  (intracellular)
   Genes: TC41_1386

3. L-Homoserine:NAD+ oxidoreductase, EC 1.1.1.3
   H(+) + NADH(2-) + L-aspartate 4-semialdehyde ⇌ L-homoserine zwitterion + NAD(+)  (intracellular)
   Genes: TC41_2359

4. L-homoserine:NADP+ oxidoreductase, EC 1.1.1.3
   H(+) + L-aspartate 4-semialdehyde + NADPH ⇌ L-homoserine zwitterion + NADP(+)  (intracellular)
   Genes: TC41_2359

5. Succinyl-CoA:L-homoserine O-succinyltransferase, EC 2.3.1.46
   CoA + O-succinyl-L-homoserinate(1-) ⇌ L-homoserine zwitterion + succinyl-CoA(5-)  (intracellular)
   Genes: TC41_2064

6. 5-Methylthio-5-deoxy-D-ribose-1-phosphate ketol-isomerase, EC 5.3.1.23
   S-methyl-5-thio-alpha-D-ribose 1-phosphate(2-) ⇌ S-methyl-5-thio-D-ribulose 1-phosphate(2-)  (intracellular)
   Genes: TC41_1542

7. S-methyl-5-thio-D-ribulose-1-phosphate hydro-lyase, EC 4.2.1.109
   H2O + 5-(methylsulfanyl)-2,3-dioxopentyl phosphate(2-) ⇌ S-methyl-5-thio-D-ribulose 1-phosphate(2-)  (intracellular)
   Genes: TC41_0120

8. S-methyl-5'-thioadenosine:phosphate S-methyl-5-thio-alpha-D-ribosyl-transferase, EC 2.4.2.28
   adenine + S-methyl-5-thio-alpha-D-ribose 1-phosphate(2-) ⇌ 5'-S-methyl-5'-thioadenosine + phosphate  (intracellular)
   Genes: TC41_1543

9. S-adenosylmethioninamine:putrescine 3-aminopropyltransferase, EC 2.5.1.16
   H(+) + spermidine(3+) + 5'-S-methyl-5'-thioadenosine ⇌ putrescine + S-adenosylmethioninaminium  (intracellular)
   Genes: TC41_3134

10. S-adenosyl-L-methionine carboxy-lyase [(5-deoxy-5-adenosyl)(3-aminopropyl)methylsulfonium-forming], EC 4.1.1.50
   H(+) + S-adenosyl-L-methionine ⇌ CO(2) + S-adenosylmethioninaminium  (intracellular)
   Genes: TC41_2337

11. S-adenosylmethioninamine:spermidine 3-aminopropyltransferase, EC 2.5.1.16, 2.5.1.22
   H(+) + 5'-S-methyl-5'-thioadenosine + spermine(4+) ⇌ spermidine(3+) + S-adenosylmethioninaminium  (intracellular)
   Genes: TC41_3134

12. L-cystathionine L-homocysteine-lyase (deaminating; pyruvate-forming), EC 4.4.1.8
   H2O + L-cystathionine dizwitterion ⇌ homocysteine zwitterion + NH4(+) + pyruvate  (intracellular)
   Genes: TC41_1953

13. 5-Methyltetrahydropteroyltri-L-glutamate:L-homocysteine S-methyltransferase, EC 2.1.1.14
   homocysteine zwitterion + 5-methyltetrahydropteroyltri-L-glutamate(4-) ⇌ tetrahydropteroyltri-L-glutamate(4-) + L-methionine zwitterion  (intracellular)
   Genes: TC41_0322 or TC41_0738 or TC41_1476

14. R07396, EC 2.6.1.2, 2.6.1.42, 2.6.1.5, 2.6.1.57, 2.6.1.6, 2.6.1.73
   4-methylthio-2-oxobutanoate + L-glutamate ⇌ 2-oxoglutarate + L-methionine zwitterion  (intracellular)
   Genes: TC41_1069

15. L-cysteate:2-oxoglutarate aminotransferase, EC 2.6.1.1
   2-oxoglutarate + L-cysteate(1-) ⇌ 3-sulfonatopyruvate(2-) + L-glutamate  (intracellular)
   Genes: TC41_3138

16. 3-sulfino-L-alanine:2-oxoglutarate aminotransferase, EC 2.6.1.-, 2.6.1.1
   2-oxoglutarate + 3-sulfino-L-alanine ⇌ 3-sulfinyl-pyruvate + L-glutamate  (intracellular)
   Genes: TC41_3138

17. L-Cysteine:2-oxoglutarate aminotransferase, EC 2.6.1.1, 2.6.1.3
   2-oxoglutarate + L-cysteine zwitterion ⇌ 3-mercaptopyruvate + L-glutamate  (intracellular)
   Genes: TC41_3138

18. 3-Mercaptopyruvate:cyanide sulfurtransferase, EC 2.8.1.2
   pyruvate + trioxidosulfanidosulfate(1-) ⇌ 3-mercaptopyruvate + HSO(3)(-)  (intracellular)
   Genes: TC41_0962

19. L-cysteine:2-oxoglutarate aminotransferase, EC 2.6.1.1
   2-oxoglutarate + L-cysteine zwitterion ⇌ 3-mercaptopyruvate + glutamate(1-)  (intracellular)
   Genes: TC41_3138

20. O-acetyl-L-homoserine acetate-lyase (L-homocysteine forming), EC 2.5.1.49
   H(+) + thioredoxin + trioxidosulfanidosulfate(1-) + O-acetyl-L-homoserine zwitterion ⇌ homocysteine zwitterion + thioredoxin disulfide + acetate + HSO(3)(-)  (intracellular)
   Genes: TC41_3157 or TC41_3159

21. O3-acetyl-L-serine:hydrogen-sulfide 2-amino-2-carboxyethyltransferase, EC 2.5.1.47, 2.5.1.49, 2.5.1.65, 4.2.99.8
   acetate + L-cysteine zwitterion ⇌ O-acetyl-L-serine zwitterion + hydrogen sulfide  (intracellular)
   Genes: TC41_2647

22. acetyl-CoA:L-serine O-acetyltransferase, EC 2.3.1.30
   CoA + O-acetyl-L-serine zwitterion ⇌ acetyl-CoA(4-) + L-serine  (intracellular)
   Genes: TC41_2665

23. L-Cysteine hydrogen-sulfide-lyase (deaminating; pyruvate-forming), EC 4.1.99.1, 4.4.1.1, 4.4.1.8
   H2O + L-cysteine zwitterion ⇌ H(+) + NH4(+) + pyruvate + hydrogen sulfide  (intracellular)
   Genes: TC41_1953

24. O-acetyl-L-homoserine:hydrogen sulfide S-(3-amino-3-carboxypropyl)transferase, EC 2.5.1.49, 4.2.99.10, 4.2.99.8
   O-acetyl-L-homoserine zwitterion + hydrogen sulfide ⇌ homocysteine zwitterion + acetate  (intracellular)
   Genes: TC41_3157 or TC41_3159

25. S-Adenosyl-L-homocysteine hydrolase, EC 3.3.1.1
   S-adenosyl-L-homocysteine + H2O ⇌ homocysteine zwitterion + adenosine  (intracellular)
   Genes: TC41_0485

26. S-Adenosyl-L-methionine:L-homocysteine S-methyltransferase, EC 2.1.1.-, 2.1.1.10
   H(+) + S-adenosyl-L-homocysteine + L-methionine zwitterion ⇌ homocysteine zwitterion + S-adenosyl-L-methionine  (intracellular)
   Genes: TC41_1476 or TC41_0322 or TC41_0738

27. ATP:L-methionine S-adenosyltransferase, EC 2.5.1.6
   H2O + ATP + L-methionine zwitterion ⇌ diphosphate(3-) + S-adenosyl-L-methionine + phosphate  (intracellular)
   Genes: TC41_2867

28. S-Adenosyl-L-methionine:DNA (cytosine-5-)-methyltransferase, EC 2.1.1.37
   H(+) + a DNA 5-methylcytosine + S-adenosyl-L-homocysteine ⇌ DNA-Cytosines + S-adenosyl-L-methionine  (intracellular)
   Genes: TC41_2442

29. 5-Methyltetrahydrofolate:L-homocysteine S-methyltransferase, EC 2.1.1.13, 2.1.1.14
   L-methionine zwitterion + (6S)-5,6,7,8-tetrahydrofolate ⇌ homocysteine zwitterion + 5-methyltetrahydrofolate(2-)  (intracellular)
   Genes: TC41_0322 or TC41_0738 or TC41_1476

30. Trimethylaminoacetate:L-homosysteine S-methyltransferase, EC 2.1.1.5
   homocysteine zwitterion + betaine ⇌ N,N-dimethylglycine zwitterion + L-methionine zwitterion  (intracellular)
   Genes: TC41_0322 or TC41_0738 or TC41_1476

31. L-Methionine:oxygen oxidoreductase (deaminating), EC 1.4.3.2
   H2O + dioxygen + L-methionine zwitterion ⇌ NH4(+) + hydrogen peroxide + 4-methylthio-2-oxobutanoate  (intracellular)
   Genes: TC41_1069

32. 1,2-dihydroxy-5-(methylthio)pent-1-en-3-one:oxygen oxidoreductase (formate-forming), EC 1.13.11.54
   H(+) + 4-methylthio-2-oxobutanoate + formate ⇌ dioxygen + 1,2-dihydroxy-3-keto-5-methylthiopentene  (intracellular)
   Genes: TC41_0115

33. 2-hydroxy-5-(methylthio)-3-oxopent-1-enyl phosphate phosphohydrolase, EC 3.1.3.77, 3.1.3.87
   H2O + 5-(methylsulfanyl)-2,3-dioxopentyl phosphate(2-) ⇌ H(+) + 1,2-dihydroxy-3-keto-5-methylthiopentene + phosphate  (intracellular)
   Genes: TC41_0119

34. 1,2-dihydroxy-5-(methylthio)pent-1-en-3-one:oxygen oxidoreductase (formate- and CO-forming), EC 1.13.11.53
   H(+) + dioxygen + 1,2-dihydroxy-3-keto-5-methylthiopentene ⇌ H(+) + 3-(methylthio)propionate + carbon monoxide(1+) + formate  (intracellular)
   Genes: TC41_0115

35. L-Cystine L-Cysteine-lyase (deaminating), EC 4.4.1.1, 4.4.1.8
   H2O + L-cystine zwitterion ⇌ NH4(+) + pyruvate + 3-disulfanyl-L-alanine zwitterion  (intracellular)
   Genes: TC41_1953

36. 3-Sulfino-L-alanine 4-carboxy-lyase, EC 4.1.1.12
   H(+) + 3-sulfino-L-alanine ⇌ L-alanine zwitterion + sulfur dioxide  (intracellular)
   Genes: TC41_0858

37. 2,3-diketo-5-methylthiopentyl-1-phosphate keto---enol-isomerase, EC 3.1.3.77, 5.3.2.-, 5.3.2.5
   5-(methylsulfanyl)-2,3-dioxopentyl phosphate(2-) ⇌ 5-(methylsulfanyl)-2,3-dioxopentyl phosphate(2-)  (intracellular)
   Genes: TC41_0117

Genes: TC41_1143, TC41_1387, TC41_1386, TC41_2359, TC41_1069, TC41_0119, TC41_0115, TC41_0117, TC41_0120, TC41_1542, TC41_1543, TC41_3134, TC41_2337, TC41_1953, TC41_0322, TC41_0738, TC41_1476, TC41_2867, TC41_0485, TC41_2442, TC41_2647, TC41_2665, TC41_3138, TC41_0962, TC41_2064, TC41_3157, TC41_3159, TC41_0858

Subsystem: Cysteine and methionine metabolism